CoA synthesis in Lactobacillus paracasei subsp paracasei Lpp74
Subsystem of AGORA2 Lactobacillus paracasei subsp paracasei Lpp74, a genome-scale metabolic model of Lactobacillus paracasei subsp paracasei Lpp74, version 2.01. It holds 10 reactions and 10 genes.
Reactions are grouped by the subsystem they have in other AGORA2 strains.

- 2-Dehydropantoate ⇌ 3-methyl-2-oxobutanoate + formaldehyde in the cytoplasm. 2 dehydropantoate formaldehyde lyase 3 methyl 2 oxobutanoate forming, encoded by LPP74_RS02070.
- apoprotein + Coenzyme A → acyl carrier protein + proton + adenosine 3,5-bismonophosphate(4-) in the cytoplasm. acyl-carrier protein synthase (EC 2.7.8.7), encoded by LPP74_RS10815 or LPP74_RS04105 or WP_016365067.1.
- 2-Dehydropantoate + proton + Nicotinamide adenine dinucleotide phosphate - reduced → Nicotinamide adenine dinucleotide phosphate + (R)-Pantoate in the cytoplasm. 2-dehydropantoate 2-reductase (EC 1.1.1.169), encoded by 1256199.3.1232.peg.
- ATP + (R)-Pantothenate → D-4-Phosphopantothenate + ADP + proton in the cytoplasm. Pantothenate Kinase (EC 2.7.1.33), encoded by 1256199.3.321_7.peg.
- D-4-Phosphopantothenate + ATP + L-cysteine → N-((R)-4-Phosphopantothenoyl)-L-cysteine + AMP + proton + Diphosphate in the cytoplasm. Phosphopantothenate-Cysteine Ligase (EC 6.3.2.-, 6.3.2.5), encoded by LPP74_RS03795.
- N-((R)-4-Phosphopantothenoyl)-L-cysteine + proton → Carbon dioxide + Pantetheine 4-phosphate in the cytoplasm. Phosphopantothenoylcysteine Decarboxylase (EC 4.1.1.36), encoded by 1256199.3.2318.peg.
- ATP + proton + Pantetheine 4-phosphate → Dephospho-CoA + Diphosphate in the cytoplasm. Phosphopantetheine Adenylyltransferase (Ec 2.7.7.3), encoded by 1256199.3.2327_15.peg.
- ATP + Dephospho-CoA → ADP + Coenzyme A + proton in the cytoplasm. Dephospho Coenzyme A Kinase (EC 2.7.1.24), encoded by 1256199.3.2435_12.peg.
- ATP + pantetheine ⇌ ADP + proton + Pantetheine 4-phosphate in the cytoplasm. ATP:Pantothenate 4-Phosphotransferase (EC 2.7.1.33), encoded by 1256199.3.321_7.peg.
- D-4-Phosphopantothenate + CTP + L-cysteine → N-((R)-4-Phosphopantothenoyl)-L-cysteine + CMP + proton + Diphosphate in the cytoplasm. (R)-4-Phosphopantothenate:L-Cysteine Ligase Ec:6.3.2.5, encoded by 1256199.3.2318.peg.